One subsystem of gapseq_com (YunliEricHsieh/IMIC), a genome-scale metabolic model of an organism or community that the file does not name: 57 reactions and 102 genes.
The model file names no subsystems; reactions are grouped by the subsystem or pathway that their identifiers have in BiGG, VMH, KEGG or MetaCyc, so a group may be only a fragment of its pathway.

1. 3-Hydroxykynurenamine:oxygen oxidoreductase(deaminating)(flavin-containing)
   3-Hydroxykynurenamine-c0 + O2-c0 => NH3-c0 + H2O2-c0 + Quinoline-4,8-diol-c0  (c 8)
   Genes: HLX50_12235

2. 5-Hydroxykynurenamine:oxygen oxidoreductase(deaminating)(flavin-containing)
   5-Hydroxykynurenamine-c0 + O2-c0 => NH3-c0 + H2O2-c0 + Quinoline-4,6-diol-c0  (c 8)
   Genes: HLX50_11275

3. 2,5-dioxopentanoate:NADP+ 5-oxidoreductase
   NADP-c0 + 2,5-Dioxopentanoate-c0 + H2O-c0 => 2 H+-c0 + 2-Oxoglutarate-c0 + NADPH-c0  (c 8)
   Genes: HLX50_12020

4. 3-aminopropanal:NAD+ oxidoreductase
   2 H+-c0 + NADH-c0 + beta-Alanine-c0 => 3-Aminopropanal-c0 + NAD-c0 + H2O-c0  (c 8)
   Genes: HLX50_07795

5. 3-aminopropanal:NAD+ oxidoreductase
   3-Aminopropanal-c0 + NAD-c0 + H2O-c0 => 2 H+-c0 + NADH-c0 + beta-Alanine-c0  (c 8)
   Genes: HLX50_15205 and HLX50_21835

6. Indole-3-acetaldehyde:NAD+ oxidoreductase
   2 H+-c0 + NADH-c0 + Indoleacetate-c0 => Indoleacetaldehyde-c0 + NAD-c0 + H2O-c0  (c 8)
   Genes: HLX50_18905

7. Indole-3-acetaldehyde:NAD+ oxidoreductase
   Indoleacetaldehyde-c0 + NAD-c0 + H2O-c0 => 2 H+-c0 + NADH-c0 + Indoleacetate-c0  (c 8)
   Genes: HLX50_19075

8. 2-Propyn-1-al:NAD+ oxidoreductase
   2 H+-c0 + NADH-c0 + Propynoate-c0 => 2-Propyn-1-al-c0 + NAD-c0 + H2O-c0  (c 8)
   Genes: HLX50_20660

9. 2-Propyn-1-al:NAD+ oxidoreductase
   2-Propyn-1-al-c0 + NAD-c0 + H2O-c0 => 2 H+-c0 + NADH-c0 + Propynoate-c0  (c 8)
   Genes: HLX50_17435

10. 4-Trimethylammoniobutanal:NAD+ 1-oxidoreductase
   2 H+-c0 + NADH-c0 + gamma-butyrobetaine-c0 => NAD-c0 + 4-Trimethylammoniobutanal-c0 + H2O-c0  (c 8)
   Genes: HLX50_04175 and HLX50_04180

11. Acetaldehyde:NAD+ oxidoreductase
   Acetaldehyde-c0 + NAD-c0 + H2O-c0 => 2 H+-c0 + NADH-c0 + Acetate-c0  (c 8)
   Genes: HLX50_06030 and HLX50_12375

12. 3,4-Dihydroxyphenylacetaldehyde:NAD+ oxidoreductase
   2 H+-c0 + NADH-c0 + Homoprotocatechuate-c0 => Protocatechuatealdehyde-c0 + NAD-c0 + H2O-c0  (c 8)
   Genes: HLX50_08110

13. 3,4-Dihydroxyphenylacetaldehyde:NAD+ oxidoreductase
   Protocatechuatealdehyde-c0 + NAD-c0 + H2O-c0 => 2 H+-c0 + NADH-c0 + Homoprotocatechuate-c0  (c 8)
   Genes: HLX50_08055

14. (S)-Methylmalonate semialdehyde:NAD+ oxidoreductase
   2 H+-c0 + NADH-c0 + Methylmalonate-c0 => 3-Oxo-2-methylpropanoate-c0 + NAD-c0 + H2O-c0  (c 8)
   Genes: HLX50_08055

15. (S)-Methylmalonate semialdehyde:NAD+ oxidoreductase
   3-Oxo-2-methylpropanoate-c0 + NAD-c0 + H2O-c0 => 2 H+-c0 + NADH-c0 + Methylmalonate-c0  (c 8)
   Genes: HLX50_07960

16. Imidazole acetaldehyde:NAD+ oxidoreductase
   2 H+-c0 + NADH-c0 + 4-Imidazoleacetate-c0 => Imidazole acetaldehyde-c0 + NAD-c0 + H2O-c0  (c 8)
   Genes: HLX50_01270

17. Imidazole acetaldehyde:NAD+ oxidoreductase
   Imidazole acetaldehyde-c0 + NAD-c0 + H2O-c0 => 2 H+-c0 + NADH-c0 + 4-Imidazoleacetate-c0  (c 8)
   Genes: HLX50_08065

18. 3alpha,7alpha-Dihydroxy-5beta-cholestan-26-al:NAD+ oxidoreductase
   2 H+-c0 + NADH-c0 + 3alpha,7alpha-Dihydroxy-5beta-cholestanate-c0 => 3alpha,7alpha-Dihydroxy-5beta-cholestan-26-al-c0 + NAD-c0 + H2O-c0  (c 8)
   Genes: HLX50_02140 or HLX50_04245 or HLX50_08315

19. 3alpha,7alpha-Dihydroxy-5beta-cholestan-26-al:NAD+ oxidoreductase
   3alpha,7alpha-Dihydroxy-5beta-cholestan-26-al-c0 + NAD-c0 + H2O-c0 => 2 H+-c0 + NADH-c0 + 3alpha,7alpha-Dihydroxy-5beta-cholestanate-c0  (c 8)
   Genes: HLX50_02140 or HLX50_04245 or HLX50_08315

20. 3,4-Dihydroxymandelaldehyde:NAD+ oxidoreductase
   2 H+-c0 + NADH-c0 + Dihydroxymandelic acid-c0 => 3,4-Dihydroxymandelaldehyde-c0 + NAD-c0 + H2O-c0  (c 8)
   Genes: HLX50_07725 and HLX50_09165

21. 3,4-Dihydroxymandelaldehyde:NAD+ oxidoreductase
   3,4-Dihydroxymandelaldehyde-c0 + NAD-c0 + H2O-c0 => 2 H+-c0 + NADH-c0 + Dihydroxymandelic acid-c0  (c 8)
   Genes: HLX50_05355 or HLX50_09775 or HLX50_10420 or HLX50_18945 or HLX50_19225

22. 3-Methoxy-4-hydroxyphenylglycolaldehyde:NAD+ oxidoreductase
   2 H+-c0 + NADH-c0 + Vanillylmandelic acid-c0 => 3-Methoxy-4-hydroxyphenylglycolaldehyde-c0 + NAD-c0 + H2O-c0  (c 8)
   Genes: HLX50_05355 or HLX50_09775 or HLX50_19225

23. 3-Methoxy-4-hydroxyphenylglycolaldehyde:NAD+ oxidoreductase
   3-Methoxy-4-hydroxyphenylglycolaldehyde-c0 + NAD-c0 + H2O-c0 => 2 H+-c0 + NADH-c0 + Vanillylmandelic acid-c0  (c 8)
   Genes: HLX50_21060 or HLX50_22345

24. 5-Hydroxyindoleacetaldehyde:NAD+ oxidoreductase
   2 H+-c0 + NADH-c0 + 5-Hydroxyindoleacetate-c0 => 5-Hydroxyindoleacetaldehyde-c0 + NAD-c0 + H2O-c0  (c 8)
   Genes: HLX50_05355 or HLX50_09775 or HLX50_10420 or HLX50_18945 or HLX50_19225

25. 5-Hydroxyindoleacetaldehyde:NAD+ oxidoreductase
   5-Hydroxyindoleacetaldehyde-c0 + NAD-c0 + H2O-c0 => 2 H+-c0 + NADH-c0 + 5-Hydroxyindoleacetate-c0  (c 8)
   Genes: HLX50_05355 or HLX50_09775 or HLX50_10420 or HLX50_18945 or HLX50_19225

26. N4-Acetylaminobutanal:NAD+ oxidoreductase
   2 H+-c0 + NADH-c0 + 4-Acetamidobutanoate-c0 => N4-Acetylaminobutanal-c0 + NAD-c0 + H2O-c0  (c 8)
   Genes: HLX50_22300

27. N4-Acetylaminobutanal:NAD+ oxidoreductase
   N4-Acetylaminobutanal-c0 + NAD-c0 + H2O-c0 => 2 H+-c0 + NADH-c0 + 4-Acetamidobutanoate-c0  (c 8)

28. Chloroacetaldehyde:NAD+ oxidoreductase
   2 H+-c0 + NADH-c0 + Chloroacetic acid-c0 => 2-Chloroethanal-c0 + NAD-c0 + H2O-c0  (c 8)
   Genes: HLX50_21315

29. Chloroacetaldehyde:NAD+ oxidoreductase
   2-Chloroethanal-c0 + NAD-c0 + H2O-c0 => 2 H+-c0 + NADH-c0 + Chloroacetic acid-c0  (c 8)

30. Aldehyde:NAD+ oxidoreductase
   2 H+-c0 + NADH-c0 + Perillic acid-c0 => Perillaldehyde-c0 + NAD-c0 + H2O-c0  (c 8)
   Genes: HLX50_02890 or HLX50_04960

31. Aldehyde:NAD+ oxidoreductase
   Perillaldehyde-c0 + NAD-c0 + H2O-c0 => 2 H+-c0 + NADH-c0 + Perillic acid-c0  (c 8)
   Genes: HLX50_10285

32. 1-octanal dehydrogenase (NAD+)
   2 H+-c0 + NADH-c0 + octanoate-c0 => octanal-c0 + NAD-c0 + H2O-c0  (c 8)
   Genes: HLX50_21315

33. 1-octanal dehydrogenase (NAD+)
   octanal-c0 + NAD-c0 + H2O-c0 => 2 H+-c0 + NADH-c0 + octanoate-c0  (c 8)
   Genes: HLX50_07270

34. 3-Butyn-1-al:NAD+ oxidoreductase
   2 H+-c0 + NADH-c0 + 3-Butynoate-c0 => 3-Butyn-1-al-c0 + NAD-c0 + H2O-c0  (c 8)

35. 3-Butyn-1-al:NAD+ oxidoreductase
   3-Butyn-1-al-c0 + NAD-c0 + H2O-c0 => 2 H+-c0 + NADH-c0 + 3-Butynoate-c0  (c 8)
   Genes: HLX50_08370 and HLX50_10840 and HLX50_10855 and HLX50_10860 and HLX50_10865

36. 2,5-dioxopentanoate:NADP+ 5-oxidoreductase
   2 H+-c0 + 2-Oxoglutarate-c0 + NADPH-c0 => NADP-c0 + 2,5-Dioxopentanoate-c0 + H2O-c0  (c 8)
   Genes: HLX50_21900

37. 4-Aminobutyraldehyde:NAD+ oxidoreductase
   4-Aminobutanal-c0 + NADP-c0 + H2O-c0 => 2 H+-c0 + GABA-c0 + NADPH-c0  (c 8)
   Genes: HLX50_01105

38. D-Glyceraldehyde:NAD+ oxidoreductase
   D-Glyceraldehyde-c0 + NAD-c0 + H2O-c0 => 2 H+-c0 + NADH-c0 + Glycerate-c0  (c 8)
   Genes: HLX50_20975 or HLX50_09600 or HLX50_20965 or HLX50_20970

39. Tryptamine:oxygen oxidoreductase(deaminating)
   O2-c0 + Tryptamine-c0 + H2O-c0 => Indoleacetaldehyde-c0 + NH3-c0 + H2O2-c0  (c 8)
   Genes: HLX50_11870

40. Tyramine:oxygen oxidoreductase(deaminating)(flavin-containing)
   Tyramine-c0 + O2-c0 + H2O-c0 => 4-Hydroxyphenylacetaldehyde-c0 + NH3-c0 + H2O2-c0  (c 8)
   Genes: HLX50_10965

41. aminoacetone:oxygen oxidoreductase(deaminating)
   Aminoacetone-c0 + O2-c0 + H2O-c0 => 2-Oxopropanal-c0 + NH3-c0 + H2O2-c0  (c 8)
   Genes: HLX50_05355 or HLX50_09775 or HLX50_10420 or HLX50_18945 or HLX50_19225

42. 4-[(1R)-2-Amino-1-hydroxyethyl]-1,2-benzenediol:oxygen oxidoreductase(deaminating)(flavin-containing)
   Arterenol-c0 + O2-c0 + H2O-c0 => 3,4-Dihydroxymandelaldehyde-c0 + NH3-c0 + H2O2-c0  (c 8)
   Genes: HLX50_01105 or HLX50_07105 or HLX50_07185 or HLX50_07970 or HLX50_19530 or HLX50_20155 or HLX50_22685 or HLX50_23205

43. 4-aminobutanal:NAD+ 1-oxidoreductase
   4-Aminobutanal-c0 + NAD-c0 + H2O-c0 => 2 H+-c0 + NADH-c0 + GABA-c0  (c 8)
   Genes: HLX50_20170

44. Phenethylamine:oxygen oxidoreductase (deaminating)
   Phenethylamine-c0 + O2-c0 + H2O-c0 => alpha-Tolualdehyde-c0 + NH3-c0 + H2O2-c0  (c 8)
   Genes: HLX50_12760

45. 5-Hydroxytryptamine:oxygen oxidoreductase(deaminating)(flavin-containing)
   Serotonin-c0 + O2-c0 + H2O-c0 => 5-Hydroxyindoleacetaldehyde-c0 + NH3-c0 + H2O2-c0  (c 8)
   Genes: HLX50_07530

46. 4-[(1R)-1-Hydroxy-2-(methylamino)ethyl]-1,2-benzenediol:oxygen oxidoreductase(deaminating)(flavin-containing)
   L-Adrenaline-c0 + O2-c0 + H2O-c0 => 3,4-Dihydroxymandelaldehyde-c0 + Methanamine-c0 + H2O2-c0  (c 8)
   Genes: HLX50_06040

47. D-Glucuronolactone:NAD+ oxidoreductase
   Glucurone-c0 + NAD-c0 + 2 H2O-c0 => 3 H+-c0 + NADH-c0 + D-Glucarate-c0  (c 8)
   Genes: HLX50_12595 or HLX50_12600

48. 4-Trimethylammoniobutanal:NAD+ 1-oxidoreductase
   NAD-c0 + 4-Trimethylammoniobutanal-c0 + H2O-c0 => 2 H+-c0 + NADH-c0 + gamma-butyrobetaine-c0  (c 8)
   Genes: HLX50_04865

49. N-Acetylputrescine:oxygen oxidoreductase(deaminating)(flavin-containing)
   N-Acetylputrescine-c0 + O2-c0 + H2O-c0 => N4-Acetylaminobutanal-c0 + NH3-c0 + H2O2-c0  (c 8)
   Genes: HLX50_03515

50. 4-(2-Aminoethyl)-1,2-benzenediol:oxygen oxidoreductase(deaminating)(flavin-containing)
   Dopamine-c0 + O2-c0 + H2O-c0 => Protocatechuatealdehyde-c0 + NH3-c0 + H2O2-c0  (c 8)
   Genes: HLX50_08075

51. N-Methylhistamine:oxygen oxidoreductase (deaminating) (copper-containing)
   3-Methylhistamine-c0 + O2-c0 + H2O-c0 => Methylimidazoleacetaldehyde-c0 + NH3-c0 + H2O2-c0  (c 8)
   Genes: (HLX50_01275 and (HLX50_02025 or HLX50_02140 or HLX50_04245 or HLX50_05355 or HLX50_06070 or HLX50_08055 or HLX50_08315 or HLX50_08810 or HLX50_09540 or HLX50_09770 or HLX50_09775 or HLX50_09810 or HLX50_10420 or HLX50_10870 or HLX50_11865 or HLX50_12035 or HLX50_12590 or HLX50_12600 or HLX50_12605 or HLX50_12615 or HLX50_12620 or HLX50_12630 or HLX50_12875 or HLX50_12880 or HLX50_16200 or HLX50_18945 or HLX50_19225 or HLX50_20600 or HLX50_20680 or HLX50_20705 or HLX50_22920 or HLX50_24185 or HLX50_24845) and (HLX50_04175 or HLX50_10145 or HLX50_21100) and HLX50_04790 and HLX50_12595 and HLX50_20985) or HLX50_10275

52. 3-Methoxytyramine:oxygen oxidoreductase (deaminating) (copper-containing)
   3-Methoxytyramine-c0 + O2-c0 + H2O-c0 => 3-Methoxy-4-hydroxyphenylacetaldehyde-c0 + NH3-c0 + H2O2-c0  (c 8)
   Genes: HLX50_12195

53. L-Normetanephrine:oxygen oxidoreductase (deaminating) (copper-containing)
   L-Normetanephrine-c0 + O2-c0 + H2O-c0 => NH3-c0 + 3-Methoxy-4-hydroxyphenylglycolaldehyde-c0 + H2O2-c0  (c 8)
   Genes: HLX50_07960

54. L-Metanephrine:oxygen oxidoreductase (deaminating) (flavin-containing)
   L-Metanephrine-c0 + O2-c0 + H2O-c0 => Methanamine-c0 + 3-Methoxy-4-hydroxyphenylglycolaldehyde-c0 + H2O2-c0  (c 8)
   Genes: HLX50_06850

55. didemethylcitalopram:oxygen oxidoreductase(deaminating)(flavin-containing)
   Didemethylcitalopram-c0 + O2-c0 + H2O-c0 => Citalopram aldehyde-c0 + NH3-c0 + H2O2-c0  (c 8)
   Genes: HLX50_07235

56. Citalopram:oxygen oxidoreductase(deaminating)(flavin-containing)
   Citalopram-c0 + O2-c0 + H2O-c0 => Citalopram aldehyde-c0 + H2O2-c0 + (CH3)2NH-c0  (c 8)
   Genes: HLX50_22775 and HLX50_22770

57. Demethylcitalopram:oxygen oxidoreductase(deaminating)(flavin-containing)
   Demethylcitalopram-c0 + O2-c0 + H2O-c0 => Methanamine-c0 + Citalopram aldehyde-c0 + H2O2-c0  (c 8)
   Genes: HLX50_03120 or HLX50_08160

Subsystem: dopamine degradation